One subsystem of SRR22360836_bin.1 (ParkinsonLab/Chicken_microbiome), a genome-scale metabolic model of an organism or community that the file does not name: 4 reactions and 1 gene.

1. D-glucose-6-phosphate aldose-ketose-isomerase, EC 5.3.1.9
   D-glucose-6-phosphate <=> D-fructose-6-phosphate  (cytosol)
   Genes: k141_91574_9779_11080

2. beta-D-Glucose 6-phosphate ketol-isomerase, EC 5.3.1.9
   beta-D-Glucose 6-phosphate <=> D-fructose-6-phosphate  (cytosol)
   Genes: k141_91574_9779_11080

3. alpha-D-Glucose 6-phosphate ketol-isomerase, EC 5.3.1.9
   D-glucose-6-phosphate <=> beta-D-Glucose 6-phosphate  (cytosol)
   Genes: k141_91574_9779_11080

4. alpha-D-Glucose 6-phosphate ketol-isomerase, EC 5.3.1.9
   6-O-phosphonato-alpha-D-glucopyranose <=> 6-O-phosphonato-beta-D-fructofuranose  (cytosol)
   Genes: k141_91574_9779_11080

Subsystem: starch biosynthesis